A KEGG organism pathway
Organism: Bacillus sp. SB49 (Prokaryotes > Bacteria > Bacilli > Bacillus)
Genes are placed on KEGG's reference pathway by orthology. The organism may not use every step.

Reaction sequence 1
1. Acetyl-CoA <=> Acetyl phosphate. Acetyl-CoA + Orthophosphate <=> CoA + Acetyl phosphate (R00230, EC 2.3.1.8). Catalysed by phosphate acetyltransferase: pta (M662_17550).
2. Acetyl phosphate <=> Acetate. ATP + Acetate <=> ADP + Acetyl phosphate (R00315, EC 2.7.2.1). Catalysed by acetate kinase: M662_13305.

Reaction sequence 2 (genes listed for only part of it)
1. Acetyl-CoA => Pyruvate. Reaction R01196 or R10866. No gene is listed for this step.
2. Pyruvate => Phosphoenolpyruvate. Reaction R00199 or R00206. No gene is listed for this step.
3. Phosphoenolpyruvate => Oxaloacetate. Orthophosphate + Oxaloacetate <=> H2O + Phosphoenolpyruvate + CO2 (R00345, EC 4.1.1.31). Catalysed by phosphoenolpyruvate carboxylase: ppc (M662_04035).
Alternative to steps 2-3: Pyruvate => Oxaloacetate. ATP + Pyruvate + HCO3- <=> ADP + Orthophosphate + Oxaloacetate (R00344, EC 6.4.1.1). Catalysed by pyruvate carboxylase: pyc (M662_08485).
4. Oxaloacetate => (S)-Malate. (S)-Malate + NAD+ <=> Oxaloacetate + NADH + H+ (R00342, EC 1.1.1.37). Catalysed by malate dehydrogenase: mdh (M662_13165).
5. (S)-Malate <=> Fumarate. (S)-Malate <=> Fumarate + H2O (R01082, EC 4.2.1.2). Catalysed by fumarate hydratase, class II: fumC (M662_05405).
6. Fumarate <=> Succinate. Quinone + Succinate <=> Hydroquinone + Fumarate (R02164, EC 1.3.5.1). Catalysed by succinate dehydrogenase flavoprotein subunit: sdhA (M662_12940); succinate dehydrogenase iron-sulfur subunit: sdhB (M662_12935); succinate dehydrogenase cytochrome b subunit: M662_12945.
7. Succinate => Succinyl-CoA. ATP + Succinate + CoA <=> ADP + Orthophosphate + Succinyl-CoA (R00405, EC 6.2.1.5). Catalysed by succinyl-CoA synthetase alpha subunit: sucD (M662_09125); succinyl-CoA synthetase beta subunit: sucC (M662_09120).
8. Succinyl-CoA => 2-Oxoglutarate. Reaction R01197. No gene is listed for this step.
9. 2-Oxoglutarate => Isocitrate. Isocitrate + NADP+ <=> 2-Oxoglutarate + CO2 + NADPH + H+ (R00267, EC 1.1.1.42). Catalysed by isocitrate dehydrogenase: icd (M662_13170).
10. Isocitrate => cis-Aconitate. Isocitrate <=> cis-Aconitate + H2O (R01900, EC 4.2.1.3). Catalysed by aconitate hydratase A / 2-methylisocitrate dehydratase: acnA (M662_09715), M662_18060.
11. cis-Aconitate => Citrate. Citrate <=> cis-Aconitate + H2O (R01325, EC 4.2.1.3). Catalysed by aconitate hydratase A / 2-methylisocitrate dehydratase: acnA, M662_18060.
12. Citrate => (3S)-Citryl-CoA. Reaction R01322. No gene is listed for this step.
13. (3S)-Citryl-CoA => Oxaloacetate + Acetyl-CoA. Reaction R00354. No gene is listed for this step.

Further reactions
Acetyl-CoA => Malonyl-CoA. ATP + Acetyl-CoA + HCO3- <=> ADP + Orthophosphate + Malonyl-CoA (R00742, EC 6.4.1.2). Catalysed by acetyl-CoA carboxylase, biotin carboxylase subunit: M662_09810, accC (M662_11670); acetyl-CoA carboxylase carboxyl transferase subunit alpha: accA (M662_13200); acetyl-CoA carboxylase carboxyl transferase subunit beta: M662_13205; acetyl-CoA carboxylase biotin carboxyl carrier protein: M662_09815, accB (M662_11675).
3-Hydroxypropionyl-CoA => Propenoyl-CoA. 3-Hydroxypropionyl-CoA <=> Propenoyl-CoA + H2O (R03045, EC 4.2.1.116). Catalysed by 3-hydroxypropionyl-coenzyme A dehydratase: M662_15040.
(S)-Methylmalonyl-CoA => (R)-Methylmalonyl-CoA. (R)-Methylmalonyl-CoA <=> (S)-Methylmalonyl-CoA (R02765, EC 5.1.99.1). Catalysed by methylmalonyl-CoA/ethylmalonyl-CoA epimerase: M662_01335.
(R)-Methylmalonyl-CoA <=> Succinyl-CoA (R00833, EC 5.4.99.2). Catalysed by methylmalonyl-CoA mutase, N-terminal domain: M662_11515; methylmalonyl-CoA mutase, C-terminal domain: mce (M662_11510).
Acetoacetyl-CoA => Acetyl-CoA. 2 Acetyl-CoA <=> CoA + Acetoacetyl-CoA (R00238, EC 2.3.1.9). Catalysed by acetyl-CoA C-acetyltransferase: M662_15045, M662_15100, M662_17460.
Formate + Tetrahydrofolate => 10-Formyltetrahydrofolate. Tetrahydrofolate + Formate + ATP <=> ADP + Orthophosphate + 10-Formyltetrahydrofolate (R00943, EC 6.3.4.3). Catalysed by formate--tetrahydrofolate ligase: M662_10060.
10-Formyltetrahydrofolate => 5,10-Methenyltetrahydrofolate. 5,10-Methenyltetrahydrofolate + H2O <=> 10-Formyltetrahydrofolate + H+ (R01655, EC 3.5.4.9). Catalysed by methylenetetrahydrofolate dehydrogenase (NADP+) / methenyltetrahydrofolate cyclohydrolase: folD (M662_11655).
5,10-Methenyltetrahydrofolate => 5,10-Methylenetetrahydrofolate. 5,10-Methylenetetrahydrofolate + NADP+ <=> 5,10-Methenyltetrahydrofolate + NADPH (R01220, EC 1.5.1.5). Catalysed by methylenetetrahydrofolate dehydrogenase (NADP+) / methenyltetrahydrofolate cyclohydrolase: folD.
Acetate => Acetyl-CoA. ATP + Acetate + CoA <=> AMP + Diphosphate + Acetyl-CoA (R00235, EC 6.2.1.1). Catalysed by acetyl-CoA synthetase: acsA (M662_00345), M662_04395, M662_09835.

The pathway described above: Carbon fixation pathways in prokaryotes - Bacillus sp. SB49
KEGG pathway basb00720
Class: Metabolism > Energy metabolism

Modules complete in this genome
Phosphate acetyltransferase-acetate kinase pathway, acetyl-CoA => acetate (M00579)
